Organism: Homo sapiens
Category: Metabolic

Summary:
A triglyceride (TG, triacylglycerol, TAG, or triacylglyceride) is an ester derived from glycerol and three fatty acids. Triglycerides are the main constituents of body fat in humans and other animals, as well as vegetable fat. They are also present in the blood to enable the bidirectional transference of adipose fat and blood glucose from the liver, and are a major component of human skin oils. (Wikipedia) De novo biosynthesis of triglycerides is also known as the phosphatidic acid pathway, and it is mainly associated with the liver and adipose tissue. All membrane-localized enzymes are coloured dark green in the image. First, dihydroxyacetone phosphate (or glycerone phosphate) from glycolysis is used by the cytosolic enzyme glycerol-3-phosphate dehydrogenase [NAD(+)] to synthesize sn-glycerol 3-phosphate. Second, the mitochondrial outer membrane enzyme glycerol-3-phosphate acyltransferase esterifies an acyl-group to the sn-1 position of sn-glycerol 3-phosphate to form 1-acyl-sn-glycerol 3-phosphate (lysophosphatidic acid or LPA). The next three steps are localized to the endoplasmic reticulum membrane. The enzyme 1-acyl-sn-glycerol-3-phosphate acyltransferase converts LPA into phosphatidic acid (1,2-diacyl-sn-glycerol 3-phosphate) by esterifying an acyl-group to the sn-2 position of the glycerol backbone. Next, magnesium-dependent phosphatidate phosphatase catalyzes the conversion of phosphatidic acid into diacylglycerol. Last, the enzyme diacylglycerol O-acyltransferase synthesizes triacylglycerol from diacylglycerol and a fatty acyl-CoA.

Steps:
1. NADH + Dihydroxyacetone phosphate + Hydrogen Ion => NAD + Glycerol 3-phosphate; enzyme: Glycerol-3-phosphate dehydrogenase [NAD(+)], cytoplasmic (GPD1)
2. Pentadecanoyl-CoA + Glycerol 3-phosphate => Coenzyme A + LPA(15:0/0:0); enzyme: Glycerol-3-phosphate acyltransferase 1, mitochondrial (GPAM)
3. LPA(15:0/0:0) + Stearidonoyl-CoA => Coenzyme A + PA(15:0/18:4(6Z,9Z,12Z,15Z)); enzyme: 1-acyl-sn-glycerol-3-phosphate acyltransferase alpha (AGPAT1)
4. Water + PA(15:0/18:4(6Z,9Z,12Z,15Z)) => DG(15:0/18:4(6Z,9Z,12Z,15Z)/0:0) + Phosphate; enzyme: Phosphatidate phosphatase LPIN1 (LPIN1)
5. Eicosanoyl-CoA + DG(15:0/18:4(6Z,9Z,12Z,15Z)/0:0) => Coenzyme A + TG(15:0/18:4(6Z,9Z,12Z,15Z)/20:0); enzyme: Diacylglycerol O-acyltransferase 1 (DGAT1)

Linked pathways:
Glycolysis via Dihydroxyacetone phosphate

Proteins:
Glycerol-3-phosphate acyltransferase 1, mitochondrial (GPAM, Q9HCL2); Glycerol-3-phosphate dehydrogenase [NAD(+)], cytoplasmic (GPD1, P21695); 1-acyl-sn-glycerol-3-phosphate acyltransferase alpha (AGPAT1, Q99943); Diacylglycerol O-acyltransferase 1 (DGAT1, O75907); Phosphatidate phosphatase LPIN1 (LPIN1, Q14693)

Metabolites:
Coenzyme A; DG(15:0/18:4(6Z,9Z,12Z,15Z)/0:0); Dihydroxyacetone phosphate; Eicosanoyl-CoA; Glycerol 3-phosphate; Hydrogen Ion; LPA(15:0/0:0); NAD; NADH; PA(15:0/18:4(6Z,9Z,12Z,15Z)); Pentadecanoyl-CoA; Phosphate; Stearidonoyl-CoA; TG(15:0/18:4(6Z,9Z,12Z,15Z)/20:0); Water

References:
PMID 18238778, PMID 21873652, PMID 16214399, PMID 8944226, PMID 24549054, PMID 7772607, PMID 14702039, PMID 17974005

Pathway: De Novo Triacylglycerol Biosynthesis TG(15:0/18:4(6Z,9Z,12Z,15Z)/20:0) (SMP0017487, PW018362)